# Aminobenzoate degradation - Variovorax sp. PAMC26660
KEGG pathway vaz00627
Organism: Variovorax sp. PAMC26660 (Prokaryotes > Bacteria > Betaproteobacteria > Variovorax)
Projected from a reference pathway through KEGG orthologs, so not all of it need apply to this organism.
Only part of this genome's gene assignments is listed here.
Class: Metabolism > Xenobiotics biodegradation and metabolism

## Reactions
- Benzoate => Benzoyl-CoA. ATP + Benzoate + CoA <=> AMP + Diphosphate + Benzoyl-CoA (R01422, EC 6.2.1.25). Catalysed by benzoate-CoA ligase: H7F35_12400.
- Nitrobenzene => Catechol. Nitrobenzene + Oxygen + NADH + H+ <=> Catechol + Nitrite + NAD+ (R07706, EC 1.14.12.23). Catalysed by naphthalene 1,2-dioxygenase ferredoxin reductase component: H7F35_31275.
- Crotonoyl-CoA => (S)-3-Hydroxybutanoyl-CoA. (S)-3-Hydroxybutanoyl-CoA <=> Crotonoyl-CoA + H2O (R03026, EC 4.2.1.17). Catalysed by enoyl-CoA hydratase: H7F35_07475.
- Benzonitrile => Benzamide. Benzonitrile + H2O <=> Benzamide (R05596, EC 4.2.1.84). Catalysed by nitrile hydratase subunit alpha: nthA (H7F35_22245); nitrile hydratase subunit beta: nthB (H7F35_22250).
- Benzamide => Benzoate. Benzamide + H2O <=> Benzoate + Ammonia (R05590, EC 3.5.1.4). Catalysed by amidase: H7F35_00580, H7F35_12680, H7F35_14335, H7F35_16185, H7F35_20710, H7F35_25085.
- 2-Pyrone-4,6-dicarboxylate => (1E)-4-Oxobut-1-ene-1,2,4-tricarboxylate. 2-Pyrone-4,6-dicarboxylate + H2O <=> (1E)-4-Oxobut-1-ene-1,2,4-tricarboxylate (R04277, EC 3.1.1.57). Catalysed by 2-pyrone-4,6-dicarboxylate lactonase: H7F35_17440.
- 3-Hydroxyaminophenol <=> Aminohydroquinone (R06988, EC 5.4.4.3). Catalysed by 3-(hydroxyamino)phenol mutase: glnA (H7F35_21990).
- 3-Hydroxyaminophenol <=> 4-Aminocatechol (R09284, EC 5.4.4.3). Catalysed by 3-(hydroxyamino)phenol mutase: glnA.
